Recon2.2_FBC_gene_names_fixed (PhysiCelldFBA/dfba_sbml_models): Heparan sulfate degradation
Organism: an organism or community that the file does not name
27 reactions and 6 genes.
The model file names no subsystems; reactions are grouped by the subsystem or pathway that their identifiers have in BiGG, VMH, KEGG or MetaCyc, so a group may be only a fragment of its pathway.

1. heparan sulfate proteoglycan protease, lysosome (endosome)
   water + heparan sulfate proteoglycan => protein-linked serine residue (glycosaminoglycan attachment site) + heparan sulfate, free chain  (lysosome)

2. N-acetylglucosamine-6-sulfatase, lysosomal
   water + heparan sulfate, free chain <=> proton + heparan sulfate, degradation product 1 + sulfate  (lysosome)
   Genes: HGNC_4422

3. heparan-N-sulfatase, lysosomal
   water + heparan sulfate, degradation product 1 => proton + heparan sulfate, degradation product 2 + sulfate  (lysosome)
   Genes: HGNC_10818

4. heparan-glucosaminide N-acetyltransferase, lysosomal
   acetyl-CoA(4-) [cytoplasm] + heparan sulfate, degradation product 2 [lysosome] => coenzyme A(4-) [cytoplasm] + proton [lysosome] + heparan sulfate, degradation product 3 [lysosome]

5. alpha-N-acetylglucosaminidase, lysosomal
   water + heparan sulfate, degradation product 3 => aldehydo-N-acetyl-D-glucosamine + heparan sulfate, degradation product 4  (lysosome)
   Genes: HGNC_7632

6. alpha-L-iduronidase, lysosomal
   water + heparan sulfate, degradation product 4 => heparan sulfate, degradation product 5 + aldehydo-L-iduronate  (lysosome)
   Genes: HGNC_5391

7. N-acetylglucosamine-6-sulfatase, lysosomal
   water + heparan sulfate, degradation product 5 <=> proton + heparan sulfate, degradation product 6 + sulfate  (lysosome)
   Genes: HGNC_4422

8. heparan-N-sulfatase, lysosomal
   water + heparan sulfate, degradation product 6 => proton + heparan sulfate, degradation product 7 + sulfate  (lysosome)
   Genes: HGNC_10818

9. heparan-glucosaminide N-acetyltransferase, lysosomal
   acetyl-CoA(4-) [cytoplasm] + heparan sulfate, degradation product 7 [lysosome] => coenzyme A(4-) [cytoplasm] + proton [lysosome] + heparan sulfate, degradation product 8 [lysosome]

10. alpha-N-acetylglucosaminidase, lysosomal
   water + heparan sulfate, degradation product 8 => aldehydo-N-acetyl-D-glucosamine + heparan sulfate, degradation product 9  (lysosome)
   Genes: HGNC_7632

11. beta-glucuronidase, lysosomal
   water + heparan sulfate, degradation product 9 => D-glucuronate + heparan sulfate, degradation product 10  (lysosome)
   Genes: HGNC_4696

12. N-acetylglucosamine-3-sulfatase, lysosomal
   water + heparan sulfate, degradation product 10 <=> proton + heparan sulfate, degradation product 11 + sulfate  (lysosome)

13. N-acetylglucosamine-6-sulfatase, lysosomal
   water + heparan sulfate, degradation product 11 <=> proton + heparan sulfate, degradation product 12 + sulfate  (lysosome)
   Genes: HGNC_4422

14. heparan-N-sulfatase, lysosomal
   water + heparan sulfate, degradation product 12 => proton + heparan sulfate, degradation product 13 + sulfate  (lysosome)
   Genes: HGNC_10818

15. heparan-glucosaminide N-acetyltransferase, lysosomal
   acetyl-CoA(4-) [cytoplasm] + heparan sulfate, degradation product 13 [lysosome] => coenzyme A(4-) [cytoplasm] + proton [lysosome] + heparan sulfate, degradation product 14 [lysosome]

16. alpha-N-acetylglucosaminidase, lysosomal
   water + heparan sulfate, degradation product 14 => aldehydo-N-acetyl-D-glucosamine + heparan sulfate, degradation product 15  (lysosome)
   Genes: HGNC_7632

17. iduronate-2-sulfatase, lysosomal
   water + heparan sulfate, degradation product 15 => proton + heparan sulfate, degradation product 16 + sulfate  (lysosome)
   Genes: HGNC_5389

18. alpha-L-iduronidase, lysosomal
   water + heparan sulfate, degradation product 16 => heparan sulfate, degradation product 17 + aldehydo-L-iduronate  (lysosome)
   Genes: HGNC_5391

19. N-acetylglucosamine-3-sulfatase, lysosomal
   water + heparan sulfate, degradation product 17 <=> proton + heparan sulfate, degradation product 18 + sulfate  (lysosome)

20. heparan-N-sulfatase, lysosomal
   water + heparan sulfate, degradation product 18 => proton + heparan sulfate, degradation product 19 + sulfate  (lysosome)
   Genes: HGNC_10818

21. heparan-glucosaminide N-acetyltransferase, lysosomal
   acetyl-CoA(4-) [cytoplasm] + heparan sulfate, degradation product 19 [lysosome] => coenzyme A(4-) [cytoplasm] + proton [lysosome] + heparan sulfate, degradation product 20 [lysosome]

22. alpha-N-acetylglucosaminidase, lysosomal
   water + heparan sulfate, degradation product 20 => aldehydo-N-acetyl-D-glucosamine + IdoA2S-beta-1,4-GlcNAc(3S)-alpha-1,4-GlcA-beta-1,3-Gal-beta-1,3-Gal-beta-1,4-Xylose  (lysosome)
   Genes: HGNC_7632

23. iduronate-2-sulfatase, lysosomal
   water + IdoA2S-beta-1,4-GlcNAc(3S)-alpha-1,4-GlcA-beta-1,3-Gal-beta-1,3-Gal-beta-1,4-Xylose => proton + IdoA-beta-1,4-GlcNAc(3S)-alpha-1,4-GlcA-beta-1,3-Gal-beta-1,3-Gal-beta-1,4-Xylose + sulfate  (lysosome)
   Genes: HGNC_5389

24. alpha-L-iduronidase, lysosomal
   water + IdoA-beta-1,4-GlcNAc(3S)-alpha-1,4-GlcA-beta-1,3-Gal-beta-1,3-Gal-beta-1,4-Xylose => GlcNAc(3S)-alpha-1,4-GlcA-beta-1,3-Gal-beta-1,3-Gal-beta-1,4-Xylose + aldehydo-L-iduronate  (lysosome)
   Genes: HGNC_5391

25. N-acetylglucosamine-3-sulfatase, lysosomal
   water + GlcNAc(3S)-alpha-1,4-GlcA-beta-1,3-Gal-beta-1,3-Gal-beta-1,4-Xylose <=> proton + GlcNAc-GlcA-(Gal)2-Xyl + sulfate  (lysosome)

26. alpha-N-acetylglucosaminidase, lysosomal
   water + GlcNAc-GlcA-(Gal)2-Xyl => aldehydo-N-acetyl-D-glucosamine + GlcA-beta-1,3-Gal-beta-1,3-Gal-beta-1,4-Xylose  (lysosome)
   Genes: HGNC_7632

27. degradation of proteoglycan linkage region, lysosomal
   3 water + GlcA-beta-1,3-Gal-beta-1,3-Gal-beta-1,4-Xylose => 2 D-galactose + D-glucuronate + aldehydo-D-xylose  (lysosome)

Genes: HGNC_4696, HGNC_7632, HGNC_10818, HGNC_5391, HGNC_5389, HGNC_4422